Transport [c, ce] in Saccharomyces cerevisiae S288C
Subsystem of The Consensus Genome-Scale Metabolic Model of Yeast (hongzhonglu/digital_cell_course), a genome-scale metabolic model of Saccharomyces cerevisiae S288C. It holds 29 reactions and 3 genes.

1. (1->3)-beta-D-glucan transport
   (1->3)-beta-D-glucan [cell envelope] ⇌ (1->3)-beta-D-glucan [cytoplasm]

2. ATP transport, cytoplasm-cell envelope
   ATP [cytoplasm] ⇌ ATP [cell envelope]

3. ADP transport, cytoplasm-cell envelope
   ADP [cytoplasm] ⇌ ADP [cell envelope]

4. H+ transport, cytoplasm-cell envelope
   H+ [cytoplasm] ⇌ H+ [cell envelope]

5. phosphate transport, cytoplasm-cell envelope
   phosphate [cytoplasm] ⇌ phosphate [cell envelope]
   Genes: PHO87 [YCR037C] or PHO90 [YJL198W] or PHO84 [YML123C]

6. palmitate transport, cell envelope-cytoplasm
   palmitate [cell envelope] ⇌ palmitate [cytoplasm]

7. palmitoleate transport, cell envelope-cytoplasm
   palmitoleate [cell envelope] ⇌ palmitoleate [cytoplasm]

8. stearate transport, cell envelope-cytoplasm
   stearate [cell envelope] ⇌ stearate [cytoplasm]

9. oleate transport, cell envelope-cytoplasm
   oleate [cell envelope] ⇌ oleate [cytoplasm]

10. icosanoyl-CoA transport, cell envelope-cytoplasm
   icosanoyl-CoA [cell envelope] ⇌ icosanoyl-CoA [cytoplasm]

11. docosanoyl-CoA transport, cell envelope-cytoplasm
   docosanoyl-CoA [cell envelope] ⇌ docosanoyl-CoA [cytoplasm]

12. tetracosanoyl-CoA transport, cell envelope-cytoplasm
   tetracosanoyl-CoA [cell envelope] ⇌ tetracosanoyl-CoA [cytoplasm]

13. hexacosanoyl-CoA transport, cell envelope-cytoplasm
   hexacosanoyl-CoA [cell envelope] ⇌ hexacosanoyl-CoA [cytoplasm]

14. 1-phosphatidyl-1D-myo-inositol 4,5-bisphosphate (1-16:0, 2-16:1) transport, cell envelope-cytoplasm
   1-phosphatidyl-1D-myo-inositol 4,5-bisphosphate (1-16:0, 2-16:1) [cell envelope] ⇌ 1-phosphatidyl-1D-myo-inositol 4,5-bisphosphate (1-16:0, 2-16:1) [cytoplasm]

15. 1-phosphatidyl-1D-myo-inositol 4,5-bisphosphate (1-16:1, 2-16:1) transport, cell envelope-cytoplasm
   1-phosphatidyl-1D-myo-inositol 4,5-bisphosphate (1-16:1, 2-16:1) [cell envelope] ⇌ 1-phosphatidyl-1D-myo-inositol 4,5-bisphosphate (1-16:1, 2-16:1) [cytoplasm]

16. 1-phosphatidyl-1D-myo-inositol 4,5-bisphosphate (1-18:0, 2-16:1) transport, cell envelope-cytoplasm
   1-phosphatidyl-1D-myo-inositol 4,5-bisphosphate (1-18:0, 2-16:1) [cell envelope] ⇌ 1-phosphatidyl-1D-myo-inositol 4,5-bisphosphate (1-18:0, 2-16:1) [cytoplasm]

17. 1-phosphatidyl-1D-myo-inositol 4,5-bisphosphate (1-18:1, 2-16:1) transport, cell envelope-cytoplasm
   1-phosphatidyl-1D-myo-inositol 4,5-bisphosphate (1-18:1, 2-16:1) [cell envelope] ⇌ 1-phosphatidyl-1D-myo-inositol 4,5-bisphosphate (1-18:1, 2-16:1) [cytoplasm]

18. 1-phosphatidyl-1D-myo-inositol 4,5-bisphosphate (1-16:0, 2-18:1) transport, cell envelope-cytoplasm
   1-phosphatidyl-1D-myo-inositol 4,5-bisphosphate (1-16:0, 2-18:1) [cell envelope] ⇌ 1-phosphatidyl-1D-myo-inositol 4,5-bisphosphate (1-16:0, 2-18:1) [cytoplasm]

19. 1-phosphatidyl-1D-myo-inositol 4,5-bisphosphate (1-16:1, 2-18:1) transport, cell envelope-cytoplasm
   1-phosphatidyl-1D-myo-inositol 4,5-bisphosphate (1-16:1, 2-18:1) [cell envelope] ⇌ 1-phosphatidyl-1D-myo-inositol 4,5-bisphosphate (1-16:1, 2-18:1) [cytoplasm]

20. 1-phosphatidyl-1D-myo-inositol 4,5-bisphosphate (1-18:0, 2-18:1) transport, cell envelope-cytoplasm
   1-phosphatidyl-1D-myo-inositol 4,5-bisphosphate (1-18:0, 2-18:1) [cell envelope] ⇌ 1-phosphatidyl-1D-myo-inositol 4,5-bisphosphate (1-18:0, 2-18:1) [cytoplasm]

21. 1-phosphatidyl-1D-myo-inositol 4,5-bisphosphate (1-18:1, 2-18:1) transport, cell envelope-cytoplasm
   1-phosphatidyl-1D-myo-inositol 4,5-bisphosphate (1-18:1, 2-18:1) [cell envelope] ⇌ 1-phosphatidyl-1D-myo-inositol 4,5-bisphosphate (1-18:1, 2-18:1) [cytoplasm]

22. 1-phosphatidyl-1D-myo-inositol 4-phosphate (1-16:0, 2-16:1) transport, cell envelope-cytoplasm
   1-phosphatidyl-1D-myo-inositol 4-phosphate (1-16:0, 2-16:1) [cell envelope] ⇌ 1-phosphatidyl-1D-myo-inositol 4-phosphate (1-16:0, 2-16:1) [cytoplasm]

23. 1-phosphatidyl-1D-myo-inositol 4-phosphate (1-16:1, 2-16:1) transport, cell envelope-cytoplasm
   1-phosphatidyl-1D-myo-inositol 4-phosphate (1-16:1, 2-16:1) [cell envelope] ⇌ 1-phosphatidyl-1D-myo-inositol 4-phosphate (1-16:1, 2-16:1) [cytoplasm]

24. 1-phosphatidyl-1D-myo-inositol 4-phosphate (1-18:0, 2-16:1) transport, cell envelope-cytoplasm
   1-phosphatidyl-1D-myo-inositol 4-phosphate (1-18:0, 2-16:1) [cell envelope] ⇌ 1-phosphatidyl-1D-myo-inositol 4-phosphate (1-18:0, 2-16:1) [cytoplasm]

25. 1-phosphatidyl-1D-myo-inositol 4-phosphate (1-18:1, 2-16:1) transport, cell envelope-cytoplasm
   1-phosphatidyl-1D-myo-inositol 4-phosphate (1-18:1, 2-16:1) [cell envelope] ⇌ 1-phosphatidyl-1D-myo-inositol 4-phosphate (1-18:1, 2-16:1) [cytoplasm]

26. 1-phosphatidyl-1D-myo-inositol 4-phosphate (1-16:0, 2-18:1) transport, cell envelope-cytoplasm
   1-phosphatidyl-1D-myo-inositol 4-phosphate (1-16:0, 2-18:1) [cell envelope] ⇌ 1-phosphatidyl-1D-myo-inositol 4-phosphate (1-16:0, 2-18:1) [cytoplasm]

27. 1-phosphatidyl-1D-myo-inositol 4-phosphate (1-16:1, 2-18:1) transport, cell envelope-cytoplasm
   1-phosphatidyl-1D-myo-inositol 4-phosphate (1-16:1, 2-18:1) [cell envelope] ⇌ 1-phosphatidyl-1D-myo-inositol 4-phosphate (1-16:1, 2-18:1) [cytoplasm]

28. 1-phosphatidyl-1D-myo-inositol 4-phosphate (1-18:0, 2-18:1) transport, cell envelope-cytoplasm
   1-phosphatidyl-1D-myo-inositol 4-phosphate (1-18:0, 2-18:1) [cell envelope] ⇌ 1-phosphatidyl-1D-myo-inositol 4-phosphate (1-18:0, 2-18:1) [cytoplasm]

29. 1-phosphatidyl-1D-myo-inositol 4-phosphate (1-18:1, 2-18:1) transport, cell envelope-cytoplasm
   1-phosphatidyl-1D-myo-inositol 4-phosphate (1-18:1, 2-18:1) [cell envelope] ⇌ 1-phosphatidyl-1D-myo-inositol 4-phosphate (1-18:1, 2-18:1) [cytoplasm]

Genes: PHO87, PHO90, PHO84